Reactions with no subsystem in Eubacterium cellulosolvens LD2006
Subsystem of AGORA2 Eubacterium cellulosolvens LD2006, a genome-scale metabolic model of Eubacterium cellulosolvens LD2006, version 2.01. It holds 3 reactions and 6 genes.

reaction | equation | compartment | EC | gene rule | PMID
ATPS4: ATP synthase (four protons for one ATP) | ADP [cytosol] + 4 H+ [extracellular space] + phosphate [cytosol] => ATP [cytosol] + H2O [cytosol] + 3 H+ [cytosol] | several | 3.6.3.14 | T358_RS0112785 and unknown genes and T358_RS0112780 and unknown gene and T358_RS0112775 and unknown genes and T358_RS17005 | -
CYTBD: cytochrome oxidase bd (ubiquinol-8: 2 protons) | 2 H+ [cytosol] + 0.5 O2 [cytosol] + Ubiquinol-8 [cytosol] => H2O [cytosol] + 2 H+ [extracellular space] + Ubiquinone-8 [cytosol] | several | 1.10.3.14 | unknown genes and T358_RS16425 and unknown genes and T358_RS0110080 | -
bio1 | 0.0079397 10-Formyltetrahydrofolate + 0.0079397 2-Demethylmenaquinone 8 + 0.0079397 5-Methyltetrahydrofolate + 0.0079397 acyl carrier protein + 0.0018061 Peptidoglycan polymer (n subunits) + 0.0079397 Adenosylcobalamin + 0.0018061 Anteisoheptadecanoyllipoteichoic acid (n=24), linked, unsubstituted + 0.0018061 Anteisoheptadecanoyllipoteichoic acid (n=24), linked, N-acetyl-D-glucosamine + 0.0018061 Anteisoheptadecanoyllipoteichoic acid (n=24), linked, D-alanine substituted + 0.0018061 Anteisoheptadecanoyllipoteichoic acid (n=24), linked, glucose substituted + 0.26756 L-alanine + 0.0079397 S-Adenosyl-L-methionine + 0.1934 L-arginine + 0.14833 L-asparagine + 0.14833 L-aspartate + 41.2914 ATP + 0.0079397 calcium(2+) + 0.0079397 Chloride + 0.0085871 cardiolipin (tetraoctadecanoyl, n-C18:0) + 0.0085871 cardiolipin (14-methyl-hexadecanoyl, anteiso-C17) + 0.0085871 cardiolipin (15-methyl-hexadecanoyl, iso-C17) + 0.0079397 CoA + 0.0079397 Co2+ + 0.026124 CTP + 0.0079397 Cu2+ + 0.056954 L-cysteine + 0.013625 dATP + 0.013249 dCTP + 0.013249 dGTP + DNA replication + 0.013625 dTTP + 0.0079397 FAD + 0.0079397 Fe2+ + 0.0079397 Fe3+ + 0.261 L-glutamine + 0.261 L-glutamate + 0.40933 Glycine + 0.0018061 glycerol teichoic acid (n=45), linked, unsubstituted + 0.0018061 glycerol teichoic acid (n=45), linked, D-ala substituted + 0.0018061 glycerol teichoic acid (n=45), linked, glucose substituted + 0.0079397 Reduced glutathione + 0.042403 GTP + 41.257 H+ + 0.081948 L-histidine + 0.0018061 Isoheptadecanoyllipoteichoic acid (n=24), linked, unsubstituted + 0.0018061 Isoheptadecanoyllipoteichoic acid (n=24), linked, N-acetyl-D-glucosamine + 0.0018061 Isoheptadecanoyllipoteichoic acid (n=24), linked, D-alanine substituted + 0.0018061 Isoheptadecanoyllipoteichoic acid (n=24), linked, glucose substituted + 0.27043 L-isoleucine + 0.0079397 potassium + 0.34746 L-leucine + 0.3237 L-lysine + 0.1135 L-methionine + 0.0079397 magnesium + 0.0079397 Mn2+ + 0.0079397 Menaquinone 8 + 0.0079397 NAD+ + 0.0079397 NADP+ + 0.0085871 phosphatidylethanolamine (dioctadecanoyl, n-C18:0) + 0.0085871 Phosphatidylethanolamine (14-methyl-hexadecanoyl, anteiso-C17) + 0.0085871 Phosphatidylethanolamine (15-methyl-hexadecanoyl, iso-C17) + 0.0085871 Phosphatidylglycerol (dioctadecanoyl, n-C18:0) + 0.0085871 Phosphatidylglycerol (14-methyl-hexadecanoyl, anteiso-C17) + 0.0085871 Phosphatidylglycerol (15-methyl-hexadecanoyl, iso-C17) + 0.17619 L-phenylalanine + 0.0079397 Protoheme + 0.16103 L-proline + Protein biosynthesis + 0.0079397 Putrescine + 0.0079397 Pyridoxal 5-phosphate + 0.0079397 Ubiquinone-8 + 0.0079397 Riboflavin + RNA transcription + 0.21675 L-serine + 0.0079397 Siroheme + 0.0079397 sulfate + 0.0079397 Spermidine + 0.0018061 Stearoyllipoteichoic acid (n=24), linked, unsubstituted + 0.0018061 Stearoyllipoteichoic acid (n=24), linked, N-acetyl-D-glucosamine + 0.0018061 Stearoyllipoteichoic acid (n=24), linked, D-alanine substituted + 0.0018061 Stearoyllipoteichoic acid (n=24), linked, glucose substituted + 0.0018061 minor teichoic acid (acetylgalactosamine glucose phosphate, n=30) + 0.0079397 5,6,7,8-Tetrahydrofolate + 0.0079397 Thiamine diphosphate + 0.18684 L-threonine + 0.054496 L-tryptophan + 0.11104 L-tyrosine + 0.0018061 Undecaprenyl diphosphate + 0.001806 UDP-D-glucuronate + 0.028225 UTP + 0.30772 L-valine + 0.0079397 Zinc => 0.0072242 Peptidoglycan polymer (n-1 subunits) + 41.257 ADP + 0.0079397 apoprotein + Produced biomass + 0.0079397 Cobinamide + 0.0079397 5,6-Dimethylbenzimidazole + 45.354 H2O + 41.2491 phosphate + 0.18489 Diphosphate | cytosol | - | - | -

Genes: T358_RS0112785, T358_RS0112780, T358_RS0112775, T358_RS17005, T358_RS16425, T358_RS0110080